One subsystem of bin_48 (msysbio/microbetag), a genome-scale metabolic model of an organism or community that the file does not name: 4 reactions and 4 genes.
The model file names no subsystems; reactions are grouped by the subsystem or pathway that their identifiers have in BiGG, VMH, KEGG or MetaCyc, so a group may be only a fragment of its pathway.

reaction | equation | compartment | EC | gene rule | PMID
Glutamine synthetase | ATP + L-Glutamate + Ammonium -> ADP + L-Glutamine + H+ + Phosphate | cytosol | 6.3.1.2 | SCN18_26_2_15_R4_B_scaffold_116_258050_259459__ | -
Glutamate synthase (NADPH) | 2-Oxoglutarate + L-Glutamine + H+ + NADPH -> 2 L-Glutamate + NADP+ | cytosol | 1.4.1.13 | SCN18_26_2_15_R4_B_scaffold_278_295745_297184__ and SCN18_26_2_15_R4_B_scaffold_278_297181_301623__ | -
Glutamate dehydrogenase  NAD | L-Glutamate + H2O + NAD+ <-> 2-Oxoglutarate + H+ + NADH + Ammonium | cytosol | 1.4.1.2, 1.4.1.3, 1.4.1.4 | SCN18_26_2_15_R4_B_scaffold_42_361334_366265__ | -
Glutamate dehydrogenase (NADP) | L-Glutamate + H2O + NADP+ <-> 2-Oxoglutarate + H+ + NADPH + Ammonium | cytosol | 1.4.1.13, 1.4.1.3, 1.4.1.4 | SCN18_26_2_15_R4_B_scaffold_278_295745_297184__ and SCN18_26_2_15_R4_B_scaffold_278_297181_301623__ | -

Genes: SCN18_26_2_15_R4_B_scaffold_116_258050_259459__, SCN18_26_2_15_R4_B_scaffold_42_361334_366265__, SCN18_26_2_15_R4_B_scaffold_278_295745_297184__, SCN18_26_2_15_R4_B_scaffold_278_297181_301623__

Subsystem: Glutamate metabolism